One subsystem of Chlamydomonas_reinhardtii_SEED_model (Fxe/biomodels), a genome-scale metabolic model of Chlamydomonas reinhardtii: 24 reactions and 74 genes.
The model file names no subsystems; reactions are grouped by the subsystem or pathway that their identifiers have in BiGG, VMH, KEGG or MetaCyc, so a group may be only a fragment of its pathway.

1. Glycine:2-oxoglutarate aminotransferase, EC 2.6.1.4, 2.6.1.44
   2-Oxoglutarate + Glycine <-> L-Glutamate + Glyoxalate  (stroma_0)
   Genes: (Cre10.g451950.t1.2_CDS or Cre16.g650650.t1.1 or Cre16.g650650.t1.1_CDS or Cre10.g451950.t1.2) or (Cre03.g182800.t1.1 or Cre10.g451950.t1.2 or Cre01.g005150.t1.1 or Cre01.g005150.t1.1_CDS or Cre03.g182800.t1.1_CDS or Cre06.g294650.t1.2_CDS or Cre16.g650650.t1.1 or Cre10.g451950.t1.2_CDS or Cre16.g650650.t1.1_CDS or Cre06.g294650.t1.2)

2. 3-Phosphoserine:2-oxoglutarate aminotransferase, EC 2.6.1.52
   2-Oxoglutarate + phosphoserine <-> L-Glutamate + 3-Phosphonooxypyruvate  (stroma_0)
   Genes: Cre07.g331550.t1.2 or Cre07.g331550.t1.2_CDS

3. 3-Phospho-D-glycerate:NAD+ 2-oxidoreductase, EC 1.1.1.95
   NAD + 3-Phosphoglycerate <-> NADH + H+ + 3-Phosphonooxypyruvate  (stroma_0)
   Genes: Cre03.g146767.t1.1 or Cre07.g344550.t1.2 or Cre16.g689700.t1.1_CDS or Cre07.g344400.t1.2_CDS or Cre02.g087300.t1.1_CDS or Cre01.g019100.t1.2 or Cre07.g344600.t1.2 or Cre07.g344400.t1.2 or Cre07.g344600.t1.2_CDS or Cre02.g087300.t1.1 or Cre03.g165976.t1.1_CDS or Cre07.g344550.t1.2_CDS or Cre16.g689700.t1.1 or Cre01.g019100.t1.2_CDS or Cre03.g146767.t1.1_CDS or Cre03.g165976.t1.1

4. Glycine:2-oxoglutarate aminotransferase, EC 2.6.1.4, 2.6.1.44
   2-Oxoglutarate + Glycine <-> L-Glutamate + Glyoxalate  (mitochondria_0)
   Genes: Cre03.g182800.t1.1_CDS or Cre06.g294650.t1.2_CDS or Cre10.g451950.t1.2_CDS or Cre16.g650650.t1.1 or Cre06.g294650.t1.2 or Cre16.g650650.t1.1_CDS or Cre03.g182800.t1.1 or Cre10.g451950.t1.2 or Cre01.g005150.t1.1 or Cre01.g005150.t1.1_CDS

5. ATP:L-aspartate 4-phosphotransferase, EC 2.7.2.4
   ATP + L-Aspartate <-> ADP + 4-Phospho-L-aspartate  (stroma_0)
   Genes: Cre18.g749447.t1.1 or Cre02.g109550.t1.2_CDS or Cre02.g109550.t1.2 or Cre18.g749447.t2.1_CDS or Cre10.g458500.t1.2_CDS or Cre18.g749447.t2.1 or Cre10.g458500.t1.2 or Cre18.g749447.t1.1_CDS

6. L-Aspartate-4-semialdehyde:NADP+ oxidoreductase (phosphorylating), EC 1.2.1.11
   NADP + Phosphate + L-Aspartate4-semialdehyde <-> NADPH + H+ + 4-Phospho-L-aspartate  (stroma_0)
   Genes: Cre09.g389689.t1.1 or Cre09.g389689.t1.1_CDS

7. O phospho L serine phosphohydrolase d0, EC 3.1.3.3
   H2O + phosphoserine <-> Phosphate + L-Serine  (stroma_0)
   Genes: Cre04.g217959.t2.1 or Cre04.g217959.t1.1_CDS or Cre04.g217955.t1.1 or Cre04.g217959.t2.1_CDS or Cre04.g217955.t1.1_CDS or Cre04.g217959.t1.1

8. 5,10-Methylenetetrahydrofolate:glycine hydroxymethyltransferase, EC 2.1.2.1
   H2O + Glycine + 5-10-Methylenetetrahydrofolate <-> L-Serine + Tetrahydrofolate  (stroma_0)
   Genes: Cre09.g411900.t1.1 or Cre06.g293950.t1.2 or Cre16.g664550.t1.2 or Cre09.g411900.t1.1_CDS or Cre12.g542250.t1.1_CDS or Cre12.g549550.t1.2 or Cre06.g293950.t1.2_CDS or Cre12.g542250.t1.1 or Cre16.g664550.t1.2_CDS or Cre12.g549550.t1.2_CDS

9. L threonine acetaldehyde lyase glycine forming, EC 4.1.2.5
   L-Threonine <-> Glycine + Acetaldehyde  (cytosol_0)
   Genes: (Cre10.g423550.t1.1 or Cre10.g423550.t1.1_CDS or Cre12.g511850.t1.2 or Cre12.g511850.t1.2_CDS) or (Cre10.g423550.t1.1 or Cre10.g423550.t1.1_CDS or Cre12.g511850.t1.2 or Cre12.g511850.t1.2_CDS)

10. 5,10-Methylenetetrahydrofolate:glycine hydroxymethyltransferase, EC 2.1.2.1
   H2O + Glycine + 5-10-Methylenetetrahydrofolate <-> L-Serine + Tetrahydrofolate  (cytosol_0)
   Genes: Cre09.g411900.t1.1 or Cre12.g549550.t1.2 or Cre06.g293950.t1.2 or Cre12.g542250.t1.1_CDS or Cre09.g411900.t1.1_CDS or Cre16.g664550.t1.2 or Cre12.g542250.t1.1 or Cre06.g293950.t1.2_CDS or Cre12.g549550.t1.2_CDS or Cre16.g664550.t1.2_CDS

11. serine racemase, EC 5.1.1.10, 5.1.1.18
   L-Serine <-> D-Serine  (cytosol_0)
   Genes: Cre06.g278101.t1.1 or Cre06.g278101.t1.1_CDS

12. D-serine ammonia-lyase, EC 4.3.1.18
   D-Serine -> NH3 + Pyruvate  (cytosol_0)
   Genes: Cre06.g278101.t1.1_CDS or Cre06.g278101.t1.1

13. 5,10-Methylenetetrahydrofolate:glycine hydroxymethyltransferase, EC 2.1.2.1
   H2O + Glycine + 5-10-Methylenetetrahydrofolate <-> L-Serine + Tetrahydrofolate  (mitochondria_0)
   Genes: Cre12.g549550.t1.2_CDS or Cre16.g664550.t1.2_CDS or Cre06.g293950.t1.2_CDS or Cre12.g542250.t1.1 or Cre12.g549550.t1.2 or Cre06.g293950.t1.2 or Cre09.g411900.t1.1_CDS or Cre16.g664550.t1.2 or Cre12.g542250.t1.1_CDS or Cre09.g411900.t1.1

14. D Glycerate NAD plus 2 oxidoreductase d0, EC 1.1.1.26, 1.1.1.29, 1.1.1.81
   NAD + Glycerate <-> NADH + H+ + Hydroxypyruvate  (stroma_0)
   Genes: Cre06.g295450.t1.2_CDS or Cre06.g295450.t1.2

15. D Glycerate NAD plus 2 oxidoreductase x0, EC 1.1.1.26, 1.1.1.29, 1.1.1.81
   NAD + Glycerate <-> NADH + H+ + Hydroxypyruvate  (peroxisome_0)
   Genes: Cre06.g295450.t1.2 or Cre06.g295450.t1.2_CDS

16. L-Serine:glyoxylate aminotransferase, EC 2.6.1.45
   Glyoxalate + L-Serine <-> Glycine + Hydroxypyruvate  (peroxisome_0)
   Genes: Cre01.g005150.t1.1 or Cre06.g294650.t1.2 or Cre01.g005150.t1.1_CDS or Cre06.g294650.t1.2_CDS

17. Glycine:2-oxoglutarate aminotransferase, EC 2.6.1.4, 2.6.1.44
   2-Oxoglutarate + Glycine <-> L-Glutamate + Glyoxalate  (peroxisome_0)
   Genes: (Cre10.g451950.t1.2 or Cre10.g451950.t1.2_CDS or Cre16.g650650.t1.1 or Cre16.g650650.t1.1_CDS) or (Cre03.g182800.t1.1_CDS or Cre06.g294650.t1.2_CDS or Cre10.g451950.t1.2_CDS or Cre16.g650650.t1.1 or Cre06.g294650.t1.2 or Cre16.g650650.t1.1_CDS or Cre03.g182800.t1.1 or Cre10.g451950.t1.2 or Cre01.g005150.t1.1 or Cre01.g005150.t1.1_CDS)

18. ATP:(R)-glycerate 3-phosphotransferase, EC 2.7.1.31
   ATP + Glycerate -> ADP + H+ + 3-Phosphoglycerate  (stroma_0)
   Genes: Cre12.g542300.t1.2_CDS or Cre12.g542300.t1.2

19. L-Homoserine:NAD+ oxidoreductase, EC 1.1.1.3
   NAD + L-Homoserine <-> NADH + H+ + L-Aspartate4-semialdehyde  (stroma_0)
   Genes: (Cre10.g458500.t1.2 or Cre18.g749447.t1.1_CDS or Cre10.g458500.t1.2_CDS or Cre18.g749447.t2.1 or Cre02.g109550.t1.2_CDS or Cre18.g749447.t2.1_CDS or Cre02.g109550.t1.2 or Cre18.g749447.t1.1) or (Cre02.g109550.t1.2_CDS or Cre18.g749447.t2.1_CDS or Cre02.g109550.t1.2 or Cre18.g749447.t1.1_CDS or Cre18.g749447.t1.1 or Cre18.g749447.t2.1)

20. L-Homoserine:NADP+ oxidoreductase, EC 1.1.1.3
   NADP + L-Homoserine <-> NADPH + H+ + L-Aspartate4-semialdehyde  (stroma_0)
   Genes: (Cre18.g749447.t1.1_CDS or Cre10.g458500.t1.2 or Cre10.g458500.t1.2_CDS or Cre18.g749447.t2.1 or Cre18.g749447.t2.1_CDS or Cre02.g109550.t1.2 or Cre02.g109550.t1.2_CDS or Cre18.g749447.t1.1) or (Cre18.g749447.t2.1 or Cre18.g749447.t1.1 or Cre18.g749447.t1.1_CDS or Cre02.g109550.t1.2_CDS or Cre02.g109550.t1.2 or Cre18.g749447.t2.1_CDS)

21. L-Aspartate-4-semialdehyde:NADP+ oxidoreductase (phosphorylating), EC 1.2.1.11
   NADP + Phosphate + L-Aspartate4-semialdehyde <-> NADPH + H+ + 4-Phospho-L-aspartate  (cytosol_0)
   Genes: Cre09.g389689.t1.1_CDS or Cre09.g389689.t1.1

22. homoserine kinase d0, EC 2.7.1.39
   ATP + L-Homoserine -> ADP + H+ + O-Phospho-L-homoserine  (stroma_0)
   Genes: Cre02.g082250.t1.1 or Cre02.g082200.t1.1 or Cre02.g082250.t1.1_CDS or Cre02.g082150.t1.1_CDS or Cre02.g082150.t1.1 or Cre02.g082200.t1.1_CDS

23. O phospho L homoserine phosphate lyase adding waterL threonine forming d0, EC 4.2.3.1, 4.2.99.2
   H2O + O-Phospho-L-homoserine <-> Phosphate + L-Threonine  (stroma_0)
   Genes: Cre10.g451900.t1.1 or Cre10.g451900.t1.1_CDS

24. L threonine ammonia lyase 2 oxobutanoate forming d0, EC 4.3.1.19
   L-Threonine -> NH3 + 2-Oxobutyrate  (stroma_0)
   Genes: Cre02.g073200.t1.2_CDS or Cre02.g073200.t1.2

Subsystem: Glycine, serine and threonine metabolism